Lysine degradation in Gemmiger formicilis (metagenomic species pangenome msp_0374)
Subsystem of Gut microbiome atlas model msp_0374, a genome-scale metabolic model of Gemmiger formicilis (metagenomic species pangenome msp_0374). It holds 3 reactions.
The model file names no subsystems; reactions are grouped by the subsystem or pathway that their identifiers have in BiGG, VMH, KEGG or MetaCyc, so a group may be only a fragment of its pathway.

1. L-Lysine carboxy-lyase (rxn00322), EC 4.1.1.18
   L-Lysine + H+ => CO2 + Cadaverine  (cytosol)

2. 5,10-Methylenetetrahydrofolate:glycine hydroxymethyltransferase (rxn02351), EC 2.1.2.1, 4.1.2.-
   Glycine + 4-Trimethylammoniobutanal <=> 3-Hydroxy-N6,N6,N6-trimethyl-L-lysine  (cytosol)

3. D-Lysine:2-oxocarboxylate aminotransferase (rxn11968), EC 2.6.1.21
   D-Lysine + 2-Oxo acid <=> H+ + 2-Oxo-6-aminocaproate + D-Amino acid  (cytosol)